Fatty acid biosynthesis in Gardnerella vaginalis ATCC 14018 = JCM 11026
Subsystem of 585528.6 (emmamglass/bacterialvaginosis_interactions), a genome-scale metabolic model of Gardnerella vaginalis ATCC 14018 = JCM 11026. It holds 9 reactions and 5 genes.
The model file names no subsystems; reactions are grouped by the subsystem or pathway that their identifiers have in BiGG, VMH, KEGG or MetaCyc, so a group may be only a fragment of its pathway.
The model names genes by KEGG entries, such as gvh:HMPREF9231_0834. These are probably homologs, not this organism's own genes.

- Palmitate + ATP + CoA -> PPi + AMP + Palmitoyl-CoA + H+ in the cytosol. Acyl-Coenzyme A Ligase (EC 6.2.1.3), encoded by gvh:HMPREF9231_0834 or gvg:HMPREF0421_20805 or gvg:HMPREF0421_20952.
- ATP + Acetyl-CoA + H2CO3 -> Malonyl-CoA + ADP + Phosphate + H+ in the cytosol. ACCOACr (EC 6.4.1.2), encoded by gvg:HMPREF0421_21230.
- R-3-hydroxypalmitoyl-acyl-carrierprotein- + NADP + 2 H+ <-> 3-oxohexadecanoyl-acp + NADPH in the cytosol. (3R)-3-Hydroxypalmitoyl-[acyl-carrier-protein]:NADP+ oxidoreductase (EC 1.1.1.100, 2.3.1.85, 2.3.1.86), encoded by gvh:HMPREF9231_0565.
- D-3-Hydroxydodecanoyl-[acp] + NADP <-> 3-oxododecanoyl-acp + NADPH in the cytosol. 3-Oxo-Dodecanoyl-[Acyl-Carrier Protein] Reductase (EC 1.1.1.100, 2.3.1.85, 2.3.1.86), encoded by gvh:HMPREF9231_0565.
- (R)-3-Hydroxydecanoyl-[acyl-carrier protein] + NADP <-> 3-oxodecanoyl-acp + NADPH + H+ in the cytosol. (3R)-3-Hydroxydecanoyl-[acyl-carrier-protein]:NADP+ oxidoreductase (EC 1.1.1.100, 2.3.1.85, 2.3.1.86), encoded by gvh:HMPREF9231_0565.
- (R)-3-Hydroxybutanoyl-[acyl-carrier protein] + NADP <-> Acetoacetyl-ACP + NADPH in the cytosol. (3R)-3-Hydroxybutanoyl-[acyl-carrier protein]:NADP+ oxidoreductase (EC 1.1.1.100, 2.3.1.85, 2.3.1.86), encoded by gvh:HMPREF9231_0565.
- HMA + NADP <-> 3-oxotetradecanoyl-acp + NADPH in the cytosol. 3-Oxo-Meristoyl-[Acyl-Carrier Protein] Reductase (EC 1.1.1.100, 2.3.1.85, 2.3.1.86), encoded by gvh:HMPREF9231_0565.
- (R)-3-Hydroxyoctanoyl-[acyl-carrier protein] + NADP <-> 3-oxooctanoyl-acp + NADPH + H+ in the cytosol. (3R)-3-Hydroxyoctanoyl-[acyl-carrier-protein]:NADP+ oxidoreductase (EC 1.1.1.100, 2.3.1.85, 2.3.1.86), encoded by gvh:HMPREF9231_0565.
- D-3-Hydroxyhexanoyl-[acp] + NADP <-> 3-Oxohexanoyl-[acp] + NADPH in the cytosol. 3-Hydroxyhexanoyl-[Acyl-Carrier Protein] Reductase (EC 1.1.1.100, 2.3.1.85, 2.3.1.86), encoded by gvh:HMPREF9231_0565.